Secondary Metabolites: Trehalose Biosynthesis and Metabolism (SMP0448939)

Organism: Enterobacter hormaechei YT3
Category: Metabolite Pathway / Metabolic
Propagated by homology from SMP0000984

Description:
Threhalose biosynthesis begins with an Alpha-D-glucose-1-phosphate interacting with an ATP through a glucose-1-phosphate adenylyltransferase resulting in the release of a pyrophosphate and an ADP-glucose. The latter compound interacts in a reversible reaction with an amylose through a glycogen synthase resulting in the release of an ADP and an amylose. Amylose then interacts in a reversible reaction with 1,4-α-glucan branching enzyme resulting in a glycogen Glycogen can also be produced by a reversible reaction with Amylose through a maltodextrin phosphorylase, releasing a phosphate and a glycogen. Glycogen is then transformed into trehalose through a glycogen debranching enzyme. Alpha Alpha Trehalose can be degraded by reacting with with a water molecule through a cytoplasmic trehalase resulting in the release of a Beta-D-glucose and an Alpha-D-glucose.phosphorylated resulting in a Beta-D-glucose 6-phosphate. This compound is phosphorylated and can then join glycolysis Alpha Alpha Trehalose can be degraded in the periplasmic space by reacting with with a water molecule through a periplasmic trehalase resulting in the release of a Beta-D-glucose and an Alpha-D-glucose. The beta-D-glucose can be transported into the cytosol through a PTS permease where it is phosphorylated resulting in a Beta-D-glucose 6-phosphate. This compound can then join glycolysis